EMBL GEMs Megamonas funiformis YIT 11815: 4 hydroxyphenylacetate catabolism
Organism: Megamonas funiformis YIT 11815
3 reactions and 2 genes.
The model file names no subsystems; reactions are grouped by the subsystem or pathway that their identifiers have in BiGG, VMH, KEGG or MetaCyc, so a group may be only a fragment of its pathway.

- O2 + 3-4-Dihydroxyphenylacetate → H+ + 2-Hydroxy-5-carboxymethylmuconate-Semialdehyde in the cytosol. 3 4 dihydroxyphenylacetate 2 3 dioxygenase (EC 1.13.11.15), no gene assigned.
- H2O + Nicotinamide adenine dinucleotide + 2-Hydroxy-5-carboxymethylmuconate-Semialdehyde → 2 H+ + Nicotinamide adenine dinucleotide - reduced + 5-Carboxymethyl-2-hydroxymuconate in the cytosol. 4 carboxy 2 hydroxymuconate 6 semialdehyde dehydrogenase (EC 1.2.1.60), encoded by WP_008538186.1.
- H+ + 5-Carboxy-2-oxohept-3-enedioate → CO2 + 2-Hydroxyhepta-2-4-dienedioate in the cytosol. 5 carboxy 2 oxohept 3 enedioate decarboxylation, encoded by WP_008537582.1.